Tyrosine metabolism in Acidaminococcus sp D21
Subsystem of AGORA2 Acidaminococcus sp D21, a genome-scale metabolic model of Acidaminococcus sp D21, version 2.01. It holds 4 reactions and 8 genes.

1. Arogenate dehydrogenase (NAD+) (L_AROND), EC 1.3.1.43
   L-Arogenate + NAD+ <-> CO2 + NADH + L-tyrosine  (cytosol)
   Genes: 563191.3.693_24.peg
   MetaNetX MNXR7251

2. 2-iminoacetate synthase (2IMZS)
   S-Adenosyl-L-methionine + NADPH + L-tyrosine <-> 5-Deoxyadenosine + H+ + Iminoglycine + L-methionine + NADP+ + p-Cresol  (cytosol)
   Genes: 563191.3.462.peg

3. Tyrosine Transaminase (TYRTA), EC 2.6.1.1, 2.6.1.5, 2.6.1.57, 2.6.1.9
   2-Oxoglutarate + L-tyrosine <-> 3-(4-hydroxyphenyl)pyruvate + L-glutamate  (cytosol)
   Genes: 563191.3.1150_21.peg or 563191.3.1153_16_21.peg or 563191.3.1153_16_21.peg or 563191.3.1509_20.peg or 563191.3.197_16_21.peg or 563191.3.197_16_21.peg or 563191.3.279_17_20.peg or 563191.3.279_17_20.peg or 563191.3.994_21.peg
   KEGG R00734; MetaNetX MNXR105000

4. prephenate dehydrogenase (PPND), EC 1.3.1.12
   NAD+ + Prephenate -> 3-(4-hydroxyphenyl)pyruvate + CO2 + NADH  (cytosol)
   Genes: 563191.3.693_24.peg
   MetaNetX MNXR4402

Genes: 563191.3.462.peg, 563191.3.693_24.peg, 563191.3.1150_21.peg, 563191.3.1153_16_21.peg, 563191.3.1509_20.peg, 563191.3.197_16_21.peg, 563191.3.279_17_20.peg, 563191.3.994_21.peg